1316411.3 (emmamglass/PATHGENN): One carbon pool by folate
Organism: Streptococcus sp. HSISS2
14 reactions and 10 genes.
The model file names no subsystems; reactions are grouped by the subsystem or pathway that their identifiers have in BiGG, VMH, KEGG or MetaCyc, so a group may be only a fragment of its pathway.
Gene identifiers with a prefix, such as stf:Ssal_00173, appear to be sequence matches in KEGG and can belong to other species.

1. 5-Formyltetrahydrofolate Cyclo-Ligase (rxn32228_c), EC 6.3.3.2
   5-Formyltetrahydrofolate + ATP → ADP + Phosphate + 5-10-Methenyltetrahydrofolate  (cytosol)
   Genes: stf:Ssal_00173 or rum:CK1_06990

2. Methenyltetrahydrofolate Cyclohydrolase (rxn35246_c), EC 3.5.4.9
   H+ + 10-Formyltetrahydrofolate ⇌ 5-10-Methenyltetrahydrofolate + H2O  (cytosol)
   Genes: ste:STER_0660

3. Methylenetetrahydrofolate Dehydrogenase (Nadp+) (rxn32777_c), EC 1.5.1.5
   NADPH + 5-10-Methenyltetrahydrofolate ⇌ 5-10-Methylenetetrahydrofolate + NADP  (cytosol)
   Genes: ste:STER_0660

4. 5-Methyltetrahydrofolate:Nad+ Oxidoreductase (rxn35346_c), EC 1.5.1.20
   NADH + H+ + 5-10-Methylenetetrahydrofolate ⇌ 5-Methyltetrahydrofolate + NAD  (cytosol)
   Genes: ssr:SALIVB_0853

5. 5,10-methylenetetrahydrofolate reductase (FADH)-(NADP) (rxn31870_c), EC 1.5.1.20
   NADPH + H+ + 5-10-Methylenetetrahydrofolate ⇌ NADP + 5-Methyltetrahydrofolate  (cytosol)
   Genes: ssr:SALIVB_0853

6. N2-Formyl-N1-(5-phospho-D-ribosyl)glycinamide formyltransferase (rxn35343_c), EC 2.1.2.2
   N-Formyl-GAR + 2 H+ + Tetrahydrofolate ⇌ GAR + H2O + 5-10-Methenyltetrahydrofolate  (cytosol)
   Genes: ssr:SALIVB_0047

7. Formate--Tetrahydrofolate Ligase (rxn31923_c), EC 6.3.4.3
   Formate + ATP + Tetrahydrofolate ⇌ ADP + Phosphate + 10-Formyltetrahydrofolate  (cytosol)
   Genes: stf:Ssal_00941

8. 10-Formyltetrahydrofolate:L-methionyl-tRNA N-formyltransferase (rxn30128_c), EC 2.1.2.9
   L-Methionyl-tRNA + 10-Formyltetrahydrofolate ⇌ N-Formylmethionyl-tRNA + H+ + Tetrahydrofolate  (cytosol)
   Genes: thep:DYI95_004580 or eat:EAT1b_2867 or stj:SALIVA_1503

9. 5,6,7,8-Tetrahydrofolate:Nadp+ Oxidoreductase (rxn12649_c), EC 1.5.1.3
   Folate + 2 NADPH + 2 H+ ⇌ 2 NADP + Tetrahydrofolate  (cytosol)
   Genes: seqi:A6J79_05870

10. 5,6,7,8-tetrahydrofolate:NADP+ oxidoreductase (rxn30104_c), EC 1.5.1.3
   NADP + Tetrahydrofolate ⇌ NADPH + H+ + Dihydrofolate  (cytosol)
   Genes: seqi:A6J79_05870

11. Dihydrofolate:NAD+ oxidoreductase (rxn01601_c), EC 1.5.1.3
   NAD + Dihydrofolate ⇌ NADH + H+ + Folate  (cytosol)
   Genes: seqi:A6J79_05870

12. 5,6,7,8-Tetrahydrofolate:NAD+ oxidoreductase (rxn14120_c), EC 1.5.1.3
   2 NAD + Tetrahydrofolate ⇌ 2 NADH + 2 H+ + Folate  (cytosol)
   Genes: seqi:A6J79_05870

13. Dihydrofolate:NADP+ oxidoreductase (rxn01602_c), EC 1.5.1.3
   NADP + Dihydrofolate ⇌ NADPH + H+ + Folate  (cytosol)
   Genes: seqi:A6J79_05870

14. 5,6,7,8-Tetrahydrofolate:NAD+ oxidoreductase (rxn32434_c), EC 1.5.1.3
   NADH + H+ + Dihydrofolate ⇌ NAD + Tetrahydrofolate  (cytosol)
   Genes: seqi:A6J79_05870

Genes: ste:STER_0660, stf:Ssal_00941, stf:Ssal_00173, rum:CK1_06990, thep:DYI95_004580, eat:EAT1b_2867, stj:SALIVA_1503, ssr:SALIVB_0853, ssr:SALIVB_0047, seqi:A6J79_05870